# Riboflavin metabolism - Arsenophonus endosymbiont of Aleurodicus dispersus
KEGG pathway aen00740
Organism: Arsenophonus endosymbiont of Aleurodicus dispersus (Prokaryotes > Bacteria > Enterobacteria > Arsenophonus)
Derived from the reference map by orthology, which does not show that the pathway is active here.
Class: Metabolism > Metabolism of cofactors and vitamins

[Riboflavin biosynthesis, plants and bacteria, GTP => riboflavin/FMN/FAD (module M00125, partly present)]
(1) GTP => 2,5-Diamino-6-(5-phospho-D-ribosylamino)pyrimidin-4(3H)-one. GTP + 4 H2O <=> Formate + 2,5-Diamino-6-(5-phospho-D-ribosylamino)pyrimidin-4(3H)-one + 2 Orthophosphate (R00425, EC 3.5.4.25). Catalysed by GTP cyclohydrolase II: ribA (ARADI_0549).
(2) 2,5-Diamino-6-(5-phospho-D-ribosylamino)pyrimidin-4(3H)-one => 5-Amino-6-(5'-phosphoribosylamino)uracil. 2,5-Diamino-6-(5-phospho-D-ribosylamino)pyrimidin-4(3H)-one + H2O <=> 5-Amino-6-(5'-phosphoribosylamino)uracil + Ammonia (R03459, EC 3.5.4.26). Catalysed by diaminohydroxyphosphoribosylaminopyrimidine deaminase / 5-amino-6-(5-phosphoribosylamino)uracil reductase: ribD (ARADI_0022).
(3) 5-Amino-6-(5'-phosphoribosylamino)uracil => 5-Amino-6-(5'-phospho-D-ribitylamino)uracil. 5-Amino-6-(5'-phospho-D-ribitylamino)uracil + NADP+ <=> 5-Amino-6-(5'-phosphoribosylamino)uracil + NADPH + H+ (R03458, EC 1.1.1.193). Catalysed by diaminohydroxyphosphoribosylaminopyrimidine deaminase / 5-amino-6-(5-phosphoribosylamino)uracil reductase: ribD.
(4) 5-Amino-6-(5'-phospho-D-ribitylamino)uracil => 5-Amino-6-(1-D-ribitylamino)uracil. 5-Amino-6-(5'-phospho-D-ribitylamino)uracil + H2O <=> 5-Amino-6-(1-D-ribitylamino)uracil + Orthophosphate (R07280, EC 3.1.3.104). Catalysed by FMN hydrolase / 5-amino-6-(5-phospho-D-ribitylamino)uracil phosphatase: yigB (ARADI_0500).
(5) New starting compound: D-Ribulose 5-phosphate => L-3,4-Dihydroxybutan-2-one 4-phosphate. D-Ribulose 5-phosphate <=> L-3,4-Dihydroxybutan-2-one 4-phosphate + Formate (R07281, EC 4.1.99.12). Catalysed by 3,4-dihydroxy 2-butanone 4-phosphate synthase: ribB (ARADI_0050).
(6) 5-Amino-6-(1-D-ribitylamino)uracil + L-3,4-Dihydroxybutan-2-one 4-phosphate => 6,7-Dimethyl-8-(D-ribityl)lumazine. 5-Amino-6-(1-D-ribitylamino)uracil + L-3,4-Dihydroxybutan-2-one 4-phosphate <=> 6,7-Dimethyl-8-(D-ribityl)lumazine + 2 H2O + Orthophosphate (R04457, EC 2.5.1.78). Catalysed by 6,7-dimethyl-8-ribityllumazine synthase: ribE (ARADI_0021).
(7) 6,7-Dimethyl-8-(D-ribityl)lumazine => Riboflavin. 2 6,7-Dimethyl-8-(D-ribityl)lumazine <=> Riboflavin + 5-Amino-6-(1-D-ribitylamino)uracil (R00066, EC 2.5.1.9). Catalysed by riboflavin synthase: ribC (ARADI_0247).
(8) Riboflavin => FMN. Reaction R00549. No gene is listed for this step.
(9) FMN => FAD. Reaction R00161. No gene is listed for this step.

[Further reactions]
* FMN => Riboflavin. FMN + H2O <=> Riboflavin + Orthophosphate (R00548, EC 3.1.3.102). Catalysed by FMN hydrolase / 5-amino-6-(5-phospho-D-ribitylamino)uracil phosphatase: yigB.

[Compounds on the reference map, across all species]
FAD; GTP; FMN; D-Ribulose 5-phosphate; Dimethylallyl diphosphate; Riboflavin; Ribitol; Reduced riboflavin; 5-Amino-6-(5'-phosphoribosylamino)uracil; 2,5-Diamino-6-(5-phospho-D-ribosylamino)pyrimidin-4(3H)-one; FADH2; Prenol; Lumichrome; Reduced FMN; Dimethylbenzimidazole; 6,7-Dimethyl-8-(D-ribityl)lumazine; 5-Amino-6-(5'-phospho-D-ribitylamino)uracil; 5-Amino-6-(1-D-ribitylamino)uracil; 7-Hydroxy-6-methyl-8-ribityllumazine; L-3,4-Dihydroxybutan-2-one 4-phosphate; 2-Amino-5-formylamino-6-(5-phospho-D-ribosylamino)pyrimidin-4(3H)-one; 2,5-Diamino-6-(5-phospho-D-ribitylamino)pyrimidin-4(3H)-one; Dimethylallyl phosphate; Prenylated FMNH2

[Related pathways]
* Pentose phosphate pathway; Purine metabolism; Porphyrin metabolism; Terpenoid backbone biosynthesis
